One subsystem of iWV1213 (ModelSEED/ModelSEEDDatabase), a genome-scale metabolic model of an organism or community that the file does not name: 18 reactions and 21 genes.

- oxaloacetate + L-glutamate <=> 2-oxoglutarate + L-aspartate in the mitochondrion. r273 (EC 2.6.1.1), encoded by MC167607.
- pyruvate + L-glutamate <=> 2-oxoglutarate + L-alanine in the mitochondrion. r276 (EC 2.6.1.2), encoded by MC71408.
- H2O + oxygen + D-aspartate => oxaloacetate + hydrogen peroxide + NH3 in the cytoplasm. r277 (EC 1.4.3.1), no gene assigned.
- oxaloacetate + L-glutamate <=> 2-oxoglutarate + L-aspartate in the cytoplasm. r274 (EC 2.6.1.1), encoded by MC155184.
- pyruvate + L-glutamate <=> 2-oxoglutarate + L-alanine in the cytoplasm. r275 (EC 2.6.1.2), encoded by MC155962 or MC71408.
- ATP + L-alanine + transfer RNA => AMP + diphosphate + L-alanyl-tRNA(Ala) in the cytoplasm. r285 (EC 6.1.1.7), encoded by MC105829 or MC144749.
- ATP + L-aspartate + L-glutamine => AMP + diphosphate + L-glutamate + L-asparagine in the cytoplasm. r282 (EC 6.3.5.4), encoded by MC40611 or MC39095 or MC140394 or MC106785 or MC178122 or MC183535 or MC153606.
- ATP + L-asparagine + transfer RNA => AMP + diphosphate + L-asparaginyl-tRNA(Asn) in the cytoplasm. r287 (EC 6.1.1.22), encoded by MC182461 or MC106084.
- ATP + L-aspartate => ADP + 4-phospho-L-aspartate in the cytoplasm. r284 (EC 2.7.2.4), encoded by MC159104 or MC43630.
- NADPH + 4-phospho-L-aspartate => phosphate + NADP(+) + L-aspartate 4-semialdehyde in the cytoplasm. r283 (EC 1.2.1.11), encoded by MC187713.
- ATP + L-aspartate + transfer RNA => AMP + diphosphate + L-aspartyl-tRNA(Asp) in the cytoplasm. r286 (EC 6.1.1.12), encoded by MC188124 or MC139599.
- H2O + oxygen + D-aspartate => hydrogen peroxide + oxaloacetate + NH3 in the extracellular. r278 (EC 1.4.3.1), no gene assigned.
- H2O + oxygen + glycine => glyoxylate + hydrogen peroxide + NH3 in the cytoplasm. r279 (EC 1.4.3.3), no gene assigned.
- H2O + oxygen + glycine => glyoxylate + hydrogen peroxide + NH3 in the mitochondrion. r280 (EC 1.4.3.3), no gene assigned.
- L-cysteine + cysteine-[enzyme] => L-alanine + S-sulfanylcysteine-[enzyme] in the mitochondrion. r281 (EC 2.8.1.7), encoded by MC157012.
- ATP + L-asparagine + transfer RNA => diphosphate + AMP + L-asparaginyl-tRNA(Asn) in the mitochondrion. r288 (EC 6.1.1.22), encoded by MC106084.
- H2O + 2-oxosuccinamate => oxaloacetate + NH3 in the cytoplasm. r289 (EC 3.5.1.3), no gene assigned.
- H2O + 2-oxoglutaramate => 2-oxoglutarate + NH3 in the cytoplasm. r290 (EC 3.5.1.3), no gene assigned.

Subsystem: Alanine/aspartate and asparagine metabolism